. (ModelSEED/MicrobiomeNotebooks): Vitamin B6 metabolism
Organism: Dorea formicigenerans ATCC 27755
6 reactions and 5 genes.
The model file names no subsystems; reactions are grouped by the subsystem or pathway that their identifiers have in BiGG, VMH, KEGG or MetaCyc, so a group may be only a fragment of its pathway.

1. ATP:pyridoxal 5'-phosphotransferase (rxn00124_c0), EC 2.7.1.35
   ATP + Pyridoxal → ADP + Pyridoxal phosphate + H+  (cytosol)
   Genes: PEIHBN_11710

2. O-Phospho-4-hydroxy-L-threonine phospho-lyase (adding water) (rxn03446_c0), EC 4.2.3.1
   H2O + 4-(Phosphonooxy)-threonine → Phosphate + 4-Hydroxy-L-threonine  (cytosol)
   Genes: PEIHBN_10670

3. ATP:pyridoxine 5'-phosphotransferase (rxn01396_c0), EC 2.7.1.-, 2.7.1.35
   ATP + Pyridoxol → ADP + H+ + Pyridoxine phosphate  (cytosol)
   Genes: PEIHBN_11710

4. ATP:pyridoxal 5'-phosphotransferase (rxn01807_c0), EC 2.7.1.35
   ATP + PM → ADP + H+ + Pyridoxamine phosphate  (cytosol)
   Genes: PEIHBN_11710

5. Pyridoxal 5-phosphate synthase (rxn05144_c0)
   L-Glutamine + Glyceraldehyde3-phosphate + D-Ribulose5-phosphate → 3 H2O + Phosphate + Pyridoxal phosphate + L-Glutamate + H+  (cytosol)
   Genes: PEIHBN_10710 and PEIHBN_10715

6. O-Phospho-4-hydroxy-L-threonine:2-oxoglutarate aminotransferase (rxn03445_c0), EC 2.6.1.52
   2-Oxoglutarate + 4-(Phosphonooxy)-threonine ⇌ L-Glutamate + 2-Oxo-3-hydroxy-4-phosphobutanoate  (cytosol)
   Genes: PEIHBN_08845